A KEGG organism pathway
Organism: Verminephrobacter eiseniae (Prokaryotes > Bacteria > Betaproteobacteria > Verminephrobacter)
Projected from a reference pathway through KEGG orthologs, so not all of it need apply to this organism.

Reaction sequence 1
1. Nitrate => Nitrite. Nitrite + Acceptor + H2O <=> Nitrate + Reduced acceptor (R00798, EC 1.7.99.-). Catalysed by assimilatory nitrate reductase catalytic subunit: Veis_2595.
2. Nitrite => Ammonia. Ammonia + 3 NAD+ + 2 H2O <=> Nitrite + 3 NADH + 3 H+ (R00787, EC 1.7.1.4). Catalysed by nitrite reductase [NAD(P)H] small subunit: Veis_2594; nitrite reductase [NAD(P)H] large subunit: Veis_2593. Alternatively: Ammonia + 3 NADP+ + 2 H2O <=> Nitrite + 3 NADPH + 3 H+ (R00789, EC 1.7.1.4). Catalysed by nitrite reductase [NAD(P)H] small subunit: Veis_2594; nitrite reductase [NAD(P)H] large subunit: Veis_2593.

The pathway described above: Nitrogen cycle - Verminephrobacter eiseniae
KEGG pathway vei01310
Class: Pathway map

Modules complete in this genome
  Assimilatory nitrate reduction, nitrate => ammonia (M00531)
